One subsystem of KBase model GCF_000347595.1, a genome-scale metabolic model of Bibersteinia trehalosi USDA-ARS-USMARC-192: 11 reactions and 9 genes.
The model file names no subsystems; reactions are grouped by the subsystem or pathway that their identifiers have in BiGG, VMH, KEGG or MetaCyc, so a group may be only a fragment of its pathway.

reaction | equation | compartment | EC | gene rule | PMID
(S)-malate:NAD+ oxidoreductase | NAD + L-Malate ⇌ NADH + Oxaloacetate + H+ | cytosol | 1.1.1.299, 1.1.1.37 | WQG_RS03390 | -
acetyl-CoA:oxaloacetate C-acetyltransferase (thioester-hydrolysing) | H2O + Acetyl-CoA + Oxaloacetate → CoA + H+ + Citrate | cytosol | 2.3.3.1, 2.3.3.16, 2.3.3.3 | WQG_RS06435 | -
citrate hydro-lyase (cis-aconitate-forming) | Citrate ⇌ H2O + cis-Aconitate | cytosol | 4.2.1.3, 4.2.1.4 | WQG_RS06440 | -
isocitrate hydro-lyase (cis-aconitate-forming) | Isocitrate ⇌ H2O + cis-Aconitate | cytosol | 4.2.1.3 | WQG_RS06440 | -
Succinate:CoA ligase (ADP-forming) | ATP + CoA + Succinate ⇌ ADP + Phosphate + Succinyl-CoA | cytosol | 6.2.1.5 | WQG_RS03085 and WQG_RS03080 | -
succinyl-CoA:enzyme N6-(dihydrolipoyl)lysine S-succinyltransferase | Succinyl-CoA + Dihydrolipoamide ⇌ CoA + S-Succinyldihydrolipoamide | cytosol | 2.3.1.61 | WQG_RS06630 | -
3-Carboxy-1-hydroxypropyl-ThPP:lipoamde | Lipoamide + 3-Carboxy-1-hydroxypropyl-ThPP ⇌ TPP + S-Succinyldihydrolipoamide | cytosol | 1.2.4.2 | WQG_RS06625 | -
2-Oxoglutarate:Thiamin diphosphate 2-oxidoreductase(decarboxylating | 2-Oxoglutarate + TPP + H+ → CO2 + 3-Carboxy-1-hydroxypropyl-ThPP | cytosol | 1.2.4.2 | WQG_RS06625 | -
(S)-malate hydro-lyase (fumarate-forming) | L-Malate ⇌ H2O + Fumarate | cytosol | 4.2.1.2 | WQG_RS10715 | -
Isocitrate:NADP+ oxidoreductase (decarboxylating) | NADP + Isocitrate ⇌ NADPH + H+ + Oxalosuccinate | cytosol | 1.1.1.42 | WQG_RS06445 | -
oxalosuccinate carboxy-lyase (2-oxoglutarate-forming) | H+ + Oxalosuccinate → CO2 + 2-Oxoglutarate | cytosol | 1.1.1.42, 4.1.1.- | WQG_RS06445 | -

Subsystem: Citrate cycle (TCA cycle)